One subsystem of AGORA2 Escherichia coli KTE139, a genome-scale metabolic model of Escherichia coli KTE139, version 2.01: 6 reactions and 6 genes.

1. UDP-apiose:apigenin 7-O-beta-D-glucoside 2-O-beta-D-apiofuranosyltransferase
   Apigenin 7-O-beta-D-glucoside + UDP-apiose <-> Apigenin 7-O-[beta-D-apiosyl-(1->2)-beta-D-glucoside] + H+ + UDP  (cytosol)
   Genes: WK3_RS20245

2. ATP:L-arabinose 1-phosphotransferase
   L-arabinose + ATP <-> ADP + beta-L-Arabinose 1-phosphate  (cytosol)
   Genes: WK3_RS03185 or WP_000144100.1

3. a-galactosidase (melibiose), EC 3.2.1.22
   H2O + Melibiose -> D-Galactose + D-glucose  (cytosol)
   Genes: WK3_RS01980
   MetaNetX MNXR93706

4. a-galactosidase (stachyose), EC 3.2.1.22
   H2O + Stachyose <-> D-Galactose + Raffinose  (cytosol)
   Genes: WK3_RS01980
   MetaNetX MNXR35877

5. Raffinose galactohydrolase, EC 3.2.1.22
   H2O + Raffinose -> D-Galactose + Sucrose  (cytosol)
   Genes: WK3_RS01980
   MetaNetX MNXR32322

6. sucrose hydrolyzing enzyme, EC 3.2.1.26
   H2O + Sucrose -> D-Fructose + D-glucose  (cytosol)
   Genes: WP_000648958.1 or WK3_RS18470
   MetaNetX MNXR93687

Subsystem: Plant polysaccharide degradation